One subsystem of m9-EX_glc_e7.44-osmotic_stress_7minContext_Model (extrevaro/e-merlin), a genome-scale metabolic model of Pseudomonas putida KT2440: 65 reactions and 26 genes.
The model file names no subsystems; reactions are grouped by the subsystem or pathway that their identifiers have in BiGG, VMH, KEGG or MetaCyc, so a group may be only a fragment of its pathway.

- Acetyl-CoA + D-Glucosamine 1-phosphate → N-Acetyl-D-glucosamine 1-phosphate + CoA + H+ in the cytosol. Glucosamine-1-phosphate N-acetyltransferase (EC 2.3.1.157, 2.3.1.4), encoded by PP_5411.
- N-Acetyl-D-glucosamine 1-phosphate + H+ + UTP C9H11N2O15P3 → Diphosphate + UDP-N-acetyl-D-glucosamine in the cytosol. UDP-N-acetylglucosamine diphosphorylase (EC 2.7.7.23), encoded by PP_5411.
- Phosphoenolpyruvate + UDP-N-acetyl-D-glucosamine → Phosphate + UDP-N-acetyl-3-O-(1-carboxyvinyl)-D-glucosamine in the cytosol. UDP-N-acetylglucosamine 1-carboxyvinyltransferase (EC 2.5.1.7), encoded by PP_0964.
- H+ + NADPH + UDP-N-acetyl-3-O-(1-carboxyvinyl)-D-glucosamine → NADP+ + UDP-N-acetylmuramate in the cytosol. UDP-N-acetylenolpyruvoylglucosamine reductase (EC 1.3.1.98), encoded by PP_1904 or PP_3745.
- L-Alanine + ATP C10H12N5O13P3 + UDP-N-acetylmuramate → ADP C10H12N5O10P2 + H+ + Phosphate + UDP-N-acetylmuramoyl-L-alanine in the cytosol. UDP-N-acetylmuramoyl-L-alanine synthetase (EC 6.3.2.8), encoded by PP_0547 or PP_1338.
- ATP C10H12N5O13P3 + D-Glutamate + UDP-N-acetylmuramoyl-L-alanine → ADP C10H12N5O10P2 + H+ + Phosphate + UDP-N-acetylmuramoyl-L-alanyl-D-glutamate in the cytosol. UDP-N-acetylmuramoyl-L-alanyl-D-glutamate synthetase (EC 6.3.2.9), encoded by PP_1335.
- Meso-2,6-Diaminoheptanedioate + ATP C10H12N5O13P3 + UDP-N-acetylmuramoyl-L-alanyl-D-glutamate → ADP C10H12N5O10P2 + H+ + Phosphate + UDP-N-acetylmuramoyl-L-alanyl-D-gamma-glutamyl-meso-2,6-diaminopimelate in the cytosol. UDP-N-acetylmuramoyl-L-alanyl-D-glutamyl-meso-2,6-diaminopimelate synthetase (EC 6.3.2.13), encoded by PP_1332.
- D-Alanyl-D-alanine + ATP C10H12N5O13P3 + UDP-N-acetylmuramoyl-L-alanyl-D-gamma-glutamyl-meso-2,6-diaminopimelate → ADP C10H12N5O10P2 + H+ + Phosphate + UDP-N-acetylmuramoyl-L-alanyl-D-glutamyl-meso-2,6-diaminopimeloyl-D-alanyl-D-alanine in the cytosol. UDP-N-acetylmuramoyl-L-alanyl-D-glutamyl-meso-2,6-diaminopimeloyl-D-alanyl-D-alanine synthetase (EC 6.3.2.10), encoded by PP_1333.
- Undecaprenyl phosphate + UDP-N-acetylmuramoyl-L-alanyl-D-glutamyl-meso-2,6-diaminopimeloyl-D-alanyl-D-alanine → Undecaprenyl-diphospho-N-acetylmuramoyl-L-alanyl-D-glutamyl-meso-2,6-diaminopimeloyl-D-alanyl-D-alanine + UMP C9H11N2O9P in the cytosol. Phospho-N-acetylmuramoyl-pentapeptide-transferase (meso-2,6-diaminopimelate) (EC 2.7.8.13), encoded by PP_1334.
- UDP-N-acetyl-D-glucosamine + Undecaprenyl-diphospho-N-acetylmuramoyl-L-alanyl-D-glutamyl-meso-2,6-diaminopimeloyl-D-alanyl-D-alanine → H+ + Undecaprenyl-diphospho-N-acetylmuramoyl-(N-acetylglucosamine)-L-ala-D-glu-meso-2,6-diaminopimeloyl-D-ala-D-ala + UDP C9H11N2O12P2 in the cytosol. UDP-N-acetylglucosamine-N-acetylmuramyl-(pentapeptide)pyrophosphoryl-undecaprenol N-acetylglucosamine transferase (EC 2.4.1.227), encoded by PP_1337.
- D-Glucose 1-phosphate + H+ + UTP C9H11N2O15P3 → Diphosphate + UDPglucose in the cytosol. UTP-glucose-1-phosphate uridylyltransferase (irreversible) (EC 2.7.7.64, 2.7.7.9), encoded by PP_3821.
- D-Fructose 6-phosphate + L-Glutamine → D-Glucosamine 6-phosphate + L-Glutamate in the cytosol. Glutamine-fructose-6-phosphate transaminase (EC 2.6.1.16), encoded by PP_5409.
- D-Glucosamine 1-phosphate ⇌ D-Glucosamine 6-phosphate in the cytosol. Phosphoglucosamine mutase (EC 5.4.2.10), encoded by PP_4716 or PP_5288.
- D-Glutamate ⇌ L-Glutamate in the cytosol. Glutamate racemase (EC 5.1.1.3), encoded by PP_0736.
- H2O + Undecaprenyl diphosphate → H+ + Phosphate + Undecaprenyl phosphate in the cytosol. Undecaprenyl-diphosphatase, encoded by PP_2862.
- H2O + Undecaprenyl diphosphate → H+ + Phosphate + Undecaprenyl phosphate in the periplasm. Undecaprenyl-diphosphatase (periplasm), encoded by PP_2862.
- 2 D-Alanine + ATP C10H12N5O13P3 ⇌ ADP C10H12N5O10P2 + D-Alanyl-D-alanine + H+ + Phosphate in the cytosol. D-alanine-D-alanine ligase (reversible) (EC 6.3.2.4), encoded by PP_1339 or PP_4346.
- Acetoacetyl-ACP + H+ + NADPH ⇌ (3R)-3-Hydroxyacyl-[acyl-carrier protein] + NADP+ in the cytosol. 3-oxoacyl-[acyl-carrier-protein] reductase (n-C4:0) (EC 1.1.1.100), encoded by PP_1914.
- (3R)-3-Hydroxyacyl-[acyl-carrier protein] → But-2-enoyl-[acyl-carrier protein] + H2O in the cytosol. 3-hydroxyacyl-[acyl-carrier-protein] dehydratase (n-C4:0) (EC 4.2.1.58), encoded by PP_1602 or PP_4174.
- But-2-enoyl-[acyl-carrier protein] + H+ + NADPH → Butyryl-ACP (n-C4:0ACP) + NADP+ in the cytosol. Enoyl-[acyl-carrier-protein] reductase (NADPH) (n-C4:0) (EC 2.3.1.86), no gene assigned.
- Butyryl-ACP (n-C4:0ACP) + H+ + Malonyl-[acyl-carrier protein] → 3-Oxohexanoyl-[acyl-carrier protein] + Acyl carrier protein + CO2 in the cytosol. 3-oxoacyl-[acyl-carrier-protein] synthase (n-C6:0) (EC 2.3.1.86), encoded by PP_1916 or PP_3303 or PP_4175.
- 3-Oxohexanoyl-[acyl-carrier protein] + H+ + NADPH ⇌ (R)-3-Hydroxyhexanoyl-[acyl-carrier protein] + NADP+ in the cytosol. 3-oxoacyl-[acyl-carrier-protein] reductase (n-C6:0) (EC 1.1.1.100, 2.3.1.-, 2.3.1.85), encoded by PP_1914.
- (R)-3-Hydroxyhexanoyl-[acyl-carrier protein] → H2O + Trans-Hex-2-enoyl-[acyl-carrier protein] in the cytosol. 3-hydroxyacyl-[acyl-carrier-protein] dehydratase (n-C6:0) (EC 2.3.1.-, 2.3.1.85, 2.3.1.86), encoded by PP_1602 or PP_4174.
- H+ + NADPH + Trans-Hex-2-enoyl-[acyl-carrier protein] → Hexanoyl-ACP (n-C6:0ACP) + NADP+ in the cytosol. Enoyl-[acyl-carrier-protein] reductase (NADPH) (n-C6:0) (EC 2.3.1.86), no gene assigned.
- H+ + Hexanoyl-ACP (n-C6:0ACP) + Malonyl-[acyl-carrier protein] → 3-Oxooctanoyl-[acyl-carrier protein] + Acyl carrier protein + CO2 in the cytosol. 3-oxoacyl-[acyl-carrier-protein] synthase (n-C8:0) (EC 2.3.1.86), encoded by PP_1916 or PP_3303 or PP_4175.
- 3-Oxooctanoyl-[acyl-carrier protein] + H+ + NADPH ⇌ (R)-3-Hydroxyoctanoyl-[acyl-carrier protein] + NADP+ in the cytosol. 3-oxoacyl-[acyl-carrier-protein] reductase (n-C8:0) (EC 1.1.1.100, 2.3.1.-, 2.3.1.85), encoded by PP_1914.
- (R)-3-Hydroxyoctanoyl-[acyl-carrier protein] → H2O + Trans-Oct-2-enoyl-[acyl-carrier protein] in the cytosol. 3-hydroxyacyl-[acyl-carrier-protein] dehydratase (n-C8:0) (EC 2.3.1.-, 2.3.1.85, 2.3.1.86), encoded by PP_1602 or PP_4174.
- H+ + NADPH + Trans-Oct-2-enoyl-[acyl-carrier protein] → Octanoyl-ACP (n-C8:0ACP) + NADP+ in the cytosol. Enoyl-[acyl-carrier-protein] reductase (NADPH) (n-C8:0) (EC 2.3.1.86), no gene assigned.
- H+ + Malonyl-[acyl-carrier protein] + Octanoyl-ACP (n-C8:0ACP) → 3-Oxodecanoyl-[acyl-carrier protein] + Acyl carrier protein + CO2 in the cytosol. 3-oxoacyl-[acyl-carrier-protein] synthase (n-C10:0) (EC 2.3.1.86), encoded by PP_1916 or PP_3303 or PP_4175.
- 3-Oxodecanoyl-[acyl-carrier protein] + H+ + NADPH ⇌ (R)-3-Hydroxydecanoyl-[acyl-carrier protein] + NADP+ in the cytosol. 3-oxoacyl-[acyl-carrier-protein] reductase (n-C10:0) (EC 1.1.1.100, 2.3.1.-, 2.3.1.85), encoded by PP_1914.
- (R)-3-Hydroxydecanoyl-[acyl-carrier protein] → H2O + Trans-Dec-2-enoyl-[acyl-carrier protein] in the cytosol. 3-hydroxyacyl-[acyl-carrier-protein] dehydratase (n-C10:0) (EC 2.3.1.-, 2.3.1.85, 2.3.1.86), encoded by PP_1602 or PP_4174.
- Trans-Dec-2-enoyl-[acyl-carrier protein] ⇌ Cis-dec-3-enoyl-[acyl-carrier protein] (n-C10:1) in the cytosol. Trans-2-decenoyl-ACP isomerase, encoded by PP_4174.
- Cis-dec-3-enoyl-[acyl-carrier protein] (n-C10:1) + H+ + Malonyl-[acyl-carrier protein] → 3-oxo-cis-dodec-5-enoyl-[acyl-carrier protein] + Acyl carrier protein + CO2 in the cytosol. 3-oxoacyl-[acyl-carrier-protein] synthase (n-C12:1) (EC 2.3.1.41), encoded by PP_4175.
- 3-oxo-cis-dodec-5-enoyl-[acyl-carrier protein] + H+ + NADPH → (R)-3-hydroxy-cis-dodec-5-enoyl-[acyl-carrier protein] + NADP+ in the cytosol. 3-oxoacyl-[acyl-carrier-protein] reductase (n-C12:1) (EC 1.1.1.100), encoded by PP_1914.
- (R)-3-hydroxy-cis-dodec-5-enoyl-[acyl-carrier protein] → H2O + Trans-3-cis-5-dodecenoyl-[acyl-carrier protein] in the cytosol. 3-hydroxyacyl-[acyl-carrier-protein] dehydratase (n-C12:1) (EC 4.2.1.61), encoded by PP_1602 or PP_4174.
- H+ + NADH + Trans-3-cis-5-dodecenoyl-[acyl-carrier protein] → Cis-dodec-5-enoyl-[acyl-carrier protein] (n-C12:1) + NAD+ in the cytosol. Enoyl-[acyl-carrier-protein] reductase (NADH) (n-C12:1) (EC 1.3.1.9), encoded by PP_4635.
- Cis-dodec-5-enoyl-[acyl-carrier protein] (n-C12:1) + H+ + Malonyl-[acyl-carrier protein] → 3-oxo-cis-myristol-7-eoyl-[acyl-carrier protein] + Acyl carrier protein + CO2 in the cytosol. 3-oxoacyl-[acyl-carrier-protein] synthase (n-C14:1) (EC 2.3.1.41), encoded by PP_4175.
- 3-oxo-cis-myristol-7-eoyl-[acyl-carrier protein] + H+ + NADPH → (R)-3-hydroxy-cis-myristol-7-eoyl-[acyl-carrier protein] + NADP+ in the cytosol. 3-oxoacyl-[acyl-carrier-protein] reductase (n-C14:1) (EC 1.1.1.100), encoded by PP_1914.
- (R)-3-hydroxy-cis-myristol-7-eoyl-[acyl-carrier protein] → H2O + Trans-3-cis-7-myristoleoyl-[acyl-carrier protein] in the cytosol. 3-hydroxyacyl-[acyl-carrier-protein] dehydratase (n-C14:1) (EC 4.2.1.61), encoded by PP_1602 or PP_4174.
- H+ + NADPH + Trans-3-cis-7-myristoleoyl-[acyl-carrier protein] → NADP+ + Cis-tetradec-7-enoyl-[acyl-carrier protein] (n-C14:1) in the cytosol. Enoyl-[acyl-carrier-protein] reductase (NADPH) (n-C14:1) (EC 1.3.1.10), no gene assigned.
- H+ + Malonyl-[acyl-carrier protein] + Cis-tetradec-7-enoyl-[acyl-carrier protein] (n-C14:1) → 3-oxo-cis-palm-9-eoyl-[acyl-carrier protein] + Acyl carrier protein + CO2 in the cytosol. 3-oxoacyl-[acyl-carrier-protein] synthase (n-C16:1) (EC 2.3.1.41), encoded by PP_4175.
- 3-oxo-cis-palm-9-eoyl-[acyl-carrier protein] + H+ + NADPH → (R)-3-hydroxy-cis-palm-9-eoyl-[acyl-carrier protein] + NADP+ in the cytosol. 3-oxoacyl-[acyl-carrier-protein] reductase (n-C16:1) (EC 1.1.1.100), encoded by PP_1914.
- (R)-3-hydroxy-cis-palm-9-eoyl-[acyl-carrier protein] → H2O + Trans-3-cis-9-palmitoleoyl-[acyl-carrier protein] in the cytosol. 3-hydroxyacyl-[acyl-carrier-protein] dehydratase (n-C16:1) (EC 4.2.1.61), encoded by PP_1602 or PP_4174.
- H+ + NADPH + Trans-3-cis-9-palmitoleoyl-[acyl-carrier protein] → Cis-hexadec-9-enoyl-[acyl-carrier protein] (n-C16:1) + NADP+ in the cytosol. Enoyl-[acyl-carrier-protein] reductase (NADPH) (n-C16:1) (EC 1.3.1.10), no gene assigned.
- H+ + Cis-hexadec-9-enoyl-[acyl-carrier protein] (n-C16:1) + Malonyl-[acyl-carrier protein] → 3-oxo-cis-vacc-11-enoyl-[acyl-carrier protein] + Acyl carrier protein + CO2 in the cytosol. 3-oxoacyl-[acyl-carrier-protein] synthase (n-C18:1) (EC 2.3.1.179), encoded by PP_4175.
- 3-oxo-cis-vacc-11-enoyl-[acyl-carrier protein] + H+ + NADPH → (R)-3-hydroxy-cis-vacc-11-enoyl-[acyl-carrier protein] + NADP+ in the cytosol. 3-oxoacyl-[acyl-carrier-protein] reductase (n-C18:1) (EC 1.1.1.100), encoded by PP_1914.
- (R)-3-hydroxy-cis-vacc-11-enoyl-[acyl-carrier protein] → H2O + Trans-3-cis-11-vacceoyl-[acyl-carrier protein] in the cytosol. 3-hydroxyacyl-[acyl-carrier-protein] dehydratase (n-C18:1) (EC 4.2.1.61), encoded by PP_1602 or PP_4174.
- H+ + NADPH + Trans-3-cis-11-vacceoyl-[acyl-carrier protein] → NADP+ + Cis-octadec-11-enoyl-[acyl-carrier protein] (n-C18:1) in the cytosol. Enoyl-[acyl-carrier-protein] reductase (NADPH) (n-C18:1) (EC 1.3.1.10), no gene assigned.
- H+ + NADPH + Trans-Dec-2-enoyl-[acyl-carrier protein] → Decanoyl-ACP (n-C10:0ACP) + NADP+ in the cytosol. Enoyl-[acyl-carrier-protein] reductase (NADPH) (n-C10:0) (EC 2.3.1.86), no gene assigned.
- Decanoyl-ACP (n-C10:0ACP) + H+ + Malonyl-[acyl-carrier protein] → 3-Oxododecanoyl-[acyl-carrier protein] + Acyl carrier protein + CO2 in the cytosol. 3-oxoacyl-[acyl-carrier-protein] synthase (n-C12:0) (EC 2.3.1.86), encoded by PP_1916 or PP_3303 or PP_4175.
- 3-Oxododecanoyl-[acyl-carrier protein] + H+ + NADPH ⇌ (R)-3-Hydroxydodecanoyl-[acyl-carrier protein] + NADP+ in the cytosol. 3-oxoacyl-[acyl-carrier-protein] reductase (n-C12:0) (EC 1.1.1.100, 2.3.1.-, 2.3.1.85), encoded by PP_1914.
- (R)-3-Hydroxydodecanoyl-[acyl-carrier protein] → H2O + Trans-Dodec-2-enoyl-[acyl-carrier protein] in the cytosol. 3-hydroxyacyl-[acyl-carrier-protein] dehydratase (n-C12:0) (EC 2.3.1.-, 2.3.1.85, 2.3.1.86), encoded by PP_1602 or PP_4174.
- H+ + NADPH + Trans-Dodec-2-enoyl-[acyl-carrier protein] → Dodecanoyl-ACP (n-C12:0ACP) + NADP+ in the cytosol. Enoyl-[acyl-carrier-protein] reductase (NADPH) (n-C12:0) (EC 2.3.1.86), no gene assigned.
- Dodecanoyl-ACP (n-C12:0ACP) + H+ + Malonyl-[acyl-carrier protein] → 3-Oxotetradecanoyl-[acyl-carrier protein] + Acyl carrier protein + CO2 in the cytosol. 3-oxoacyl-[acyl-carrier-protein] synthase (n-C14:0) (EC 2.3.1.86), encoded by PP_1916 or PP_3303 or PP_4175.
- 3-Oxotetradecanoyl-[acyl-carrier protein] + H+ + NADPH ⇌ (R)-3-Hydroxytetradecanoyl-[acyl-carrier protein] + NADP+ in the cytosol. 3-oxoacyl-[acyl-carrier-protein] reductase (n-C14:0) (EC 1.1.1.100, 2.3.1.-, 2.3.1.85), encoded by PP_1914.
- (R)-3-Hydroxytetradecanoyl-[acyl-carrier protein] → H2O + Trans-Tetradec-2-enoyl-[acyl-carrier protein] in the cytosol. 3-hydroxyacyl-[acyl-carrier-protein] dehydratase (n-C14:0) (EC 2.3.1.-, 2.3.1.85, 2.3.1.86), encoded by PP_1602 or PP_4174.
- H+ + NADPH + Trans-Tetradec-2-enoyl-[acyl-carrier protein] → Myristoyl-ACP (n-C14:0ACP) + NADP+ in the cytosol. Enoyl-[acyl-carrier-protein] reductase (NADPH) (n-C14:0) (EC 2.3.1.86), no gene assigned.
- H+ + Malonyl-[acyl-carrier protein] + Myristoyl-ACP (n-C14:0ACP) → 3-Oxohexadecanoyl-[acyl-carrier protein] + Acyl carrier protein + CO2 in the cytosol. 3-oxoacyl-[acyl-carrier-protein] synthase (n-C16:0) (EC 2.3.1.86), encoded by PP_1916 or PP_3303 or PP_4175.
- 3-Oxohexadecanoyl-[acyl-carrier protein] + H+ + NADPH ⇌ R-3-hydroxypalmitoyl-[acyl-carrier protein] + NADP+ in the cytosol. 3-oxoacyl-[acyl-carrier-protein] reductase (n-C16:0) (EC 1.1.1.100, 2.3.1.-, 2.3.1.85), encoded by PP_1914.
- R-3-hydroxypalmitoyl-[acyl-carrier protein] → H2O + Trans-Hexadec-2-enoyl-[acyl-carrier protein] in the cytosol. 3-hydroxyacyl-[acyl-carrier-protein] dehydratase (n-C16:0) (EC 2.3.1.-, 2.3.1.85, 2.3.1.86), encoded by PP_1602 or PP_4174.
- H+ + NADPH + Trans-Hexadec-2-enoyl-[acyl-carrier protein] → NADP+ + Palmitoyl-ACP (n-C16:0ACP) in the cytosol. Enoyl-[acyl-carrier-protein] reductase (NADPH) (n-C16:0) (EC 1.3.1.10), no gene assigned.
- H+ + Malonyl-[acyl-carrier protein] + Palmitoyl-ACP (n-C16:0ACP) → 3-Oxooctadecanoyl-[acyl-carrier protein] + Acyl carrier protein + CO2 in the cytosol. 3-oxoacyl-[acyl-carrier-protein] synthase (n-C18:0) (EC 2.3.1.41), encoded by PP_4175.
- 3-Oxooctadecanoyl-[acyl-carrier protein] + H+ + NADPH ⇌ (R)-3-Hydroxyoctadecanoyl-[acyl-carrier protein] + NADP+ in the cytosol. 3-oxoacyl-[acyl-carrier-protein] reductase (n-C18:0) (EC 1.1.1.100), encoded by PP_1914.
- (R)-3-Hydroxyoctadecanoyl-[acyl-carrier protein] → H2O + Trans-octadec-2-enoyl-[acyl-carrier protein] in the cytosol. 3-hydroxyacyl-[acyl-carrier-protein] dehydratase (n-C18:0) (EC 2.3.1.-, 4.2.1.-, 4.2.1.61), encoded by PP_1602 or PP_4174.
- H+ + NADPH + Trans-octadec-2-enoyl-[acyl-carrier protein] → Octadecanoyl-ACP (n-C18:0ACP) + NADP+ in the cytosol. Enoyl-[acyl-carrier-protein] reductase (NADPH) (n-C18:0) (EC 1.3.1.10), no gene assigned.

Genes: PP_1602, PP_4174, PP_5411, PP_3821, PP_5409, PP_0736, PP_1334, PP_4716, PP_5288, PP_1332, PP_0964, PP_1337, PP_1335, PP_0547, PP_1338, PP_1904, PP_3745, PP_2862, PP_1333, PP_4635, PP_1339, PP_4346, PP_1914, PP_1916, PP_3303, PP_4175

Subsystem: Cell Envelope Biosynthesis